AGORA2 Bacillus cereus R309803: Glyoxylate and dicarboxylate metabolism
Organism: Bacillus cereus R309803
13 reactions and 23 genes.

- 2-Hydroxy-3-oxoadipate + Carbon dioxide <-> 2-Oxoglutarate + glyoxylate + proton in the cytosol. 2-Hydroxy-3-oxoadipate glyoxylate-lyase (carboxylating), encoded by BCERE0009_RS23100 or WP_001059202.1.
- Oxidized ferredoxin + 2 L-glutamate <-> 2-Oxoglutarate + Reduced ferredoxin + L-glutamine in the cytosol. glu-L[c]:ferredoxin oxidoreductase (transaminating) (EC 1.4.7.1), encoded by 526968.3.3695_5.peg.
- glyoxylate + Water + Nicotinamide adenine dinucleotide -> 2 proton + Nicotinamide adenine dinucleotide - reduced + oxalate(2-) in the cytosol. Glyoxylate Oxidase, encoded by BCERE0009_RS05825 or WP_000716465.1 or BCERE0009_RS15830 or WP_000028359.1 or WP_000667941.1.
- Coenzyme A + glyoxylate + Nicotinamide adenine dinucleotide phosphate <-> Nicotinamide adenine dinucleotide phosphate - reduced + oxalyl-CoA in the cytosol. Glyoxylate:NADP+ oxidoreductase (CoA-oxalylating), encoded by WP_001081135.1.
- Coenzyme A + proton + L-malate <-> Acetyl-CoA + glyoxylate + Water in the cytosol. Glyoxylate synthase, reversible (EC 2.3.3.9), encoded by 526968.3.1184_44.peg.
- glyoxylate + proton + Nicotinamide adenine dinucleotide - reduced -> glycolate + Nicotinamide adenine dinucleotide in the cytosol. Glycolate dehydrogenase (NAD) (EC 1.1.1.26), encoded by ((BCERE0009_RS07085 or BCERE0009_RS23265) and (BCERE0009_RS23265 or BCERE0009_RS07085)) or (BCERE0009_RS07085 or BCERE0009_RS23265).
- glycolate + O2 -> glyoxylate + Hydrogen peroxide in the cytosol. Glycolate oxidase (EC 1.1.3.15), encoded by WP_000209654.1 or (BCERE0009_RS05880 and unknown gene).
- glyoxylate + proton + Nicotinamide adenine dinucleotide phosphate - reduced -> glycolate + Nicotinamide adenine dinucleotide phosphate in the cytosol. Glycolate Dehydrogenase (NADP) (EC 1.1.1.79), encoded by (BCERE0009_RS23265 or BCERE0009_RS07085) and (BCERE0009_RS07085 or BCERE0009_RS23265).
- (R)-3-hydroxybutanoyl-CoA(4-) + Nicotinamide adenine dinucleotide phosphate <-> Acetoacetyl-CoA + proton + Nicotinamide adenine dinucleotide phosphate - reduced in the cytosol. (R)-3-Hydroxybutanoyl-CoA:NADP+ oxidoreductase, encoded by (WP_000250412.1 or BCERE0009_RS05980) or (BCERE0009_RS05980 or WP_000250412.1).
- Formate + Nicotinamide adenine dinucleotide -> Carbon dioxide + Nicotinamide adenine dinucleotide - reduced in the cytosol. Formate Dehydrogenase (EC 1.2.1.2), encoded by (BCERE0009_RS15925 or BCERE0009_RS02565) or (BCERE0009_RS02560 or BCERE0009_RS15910).
- 2-phosphonatoglycolate(3-) + Water -> glycolate + hydrogenphosphate in the cytosol. Phosphoglycolate Phosphatase (EC 3.1.3.18), encoded by BCERE0009_RS09940 or WP_002018753.1.
- 2-Hydroxy-3-oxopropanoate + proton + Nicotinamide adenine dinucleotide - reduced -> D-glycerate + Nicotinamide adenine dinucleotide in the cytosol. tartronate semialdehyde reductase irreversible, encoded by BCERE0009_RS19235 or BCERE0009_RS19235.
- 2-Hydroxy-3-oxopropanoate + proton + Nicotinamide adenine dinucleotide phosphate - reduced <-> D-glycerate + Nicotinamide adenine dinucleotide phosphate in the cytosol. tartronate semialdehyde reductase, NADP (EC 1.1.1.60), encoded by BCERE0009_RS19235 or BCERE0009_RS19235.